One subsystem of 1283.980 (emmamglass/PATHGENN), a genome-scale metabolic model of Staphylococcus haemolyticus: 7 reactions and 6 genes.
The model file names no subsystems; reactions are grouped by the subsystem or pathway that their identifiers have in BiGG, VMH, KEGG or MetaCyc, so a group may be only a fragment of its pathway.
The model names genes by KEGG entries, such as rhj:HZY79_12550. These are probably homologs, not this organism's own genes.

reaction | equation | compartment | EC | gene rule | PMID
NAD-dependent threonine 4-phosphate dehydrogenase | 4-(Phosphonooxy)-threonine + NAD <=> 2-Amino-3-oxo-4-phosphonooxybutyrate + NADH + H+ | cytosol | 1.1.1.262 | rhj:HZY79_12550 | -
rxn05116 | H+ + 2-Amino-3-oxo-4-phosphonooxybutyrate => 3-Amino-2-oxopropyl phosphate + CO2 | cytosol | - | rhj:HZY79_12550 | -
PYRIDOXINE-4-DEHYDROGENASE-RXN | Pyridoxol + NADP <=> Pyridoxal + NADPH + H+ | cytosol | 1.1.1.65 | eda:GWR55_17120 or hbo:Hbor_37080 | -
Rxnbwi-11.D | ATP + Pyridoxal <=> Pyridoxal phosphate + ADP + H+ | cytosol | 2.7.1.35 | rsk:RSKD131_0231 or sha:SH2412 | -
O-Phospho-4-hydroxy-L-threonine phospho-lyase (adding water) | H2O + 4-(Phosphonooxy)-threonine => 4-Hydroxy-L-threonine + Phosphate | cytosol | 4.2.3.1 | shh:ShL2_01455 | -
2.7.1.35 (Plastidal) | ATP + Pyridoxol <=> Pyridoxine phosphate + ADP + H+ | cytosol | 2.7.1.-, 2.7.1.35 | rsk:RSKD131_0231 or sha:SH2412 | -
2.7.1.35 (Plastidal) | PM + ATP <=> Pyridoxamine phosphate + ADP + H+ | cytosol | 2.7.1.35 | rsk:RSKD131_0231 or sha:SH2412 | -

Subsystem: Vitamin B6 metabolism